Other glycan degradation - Pedobacter sp. WC2423
KEGG pathway pedo00511
Organism: Pedobacter sp. WC2423 (Prokaryotes > Bacteria > Bacteroidota > Pedobacter)
Genes are placed on KEGG's reference pathway by orthology. The organism may not use every step.
Only part of this genome's gene assignments is listed here.
Class: Metabolism > Glycan biosynthesis and metabolism

## Genes
- AB3G38_01545: glycoside hydrolase family 95 protein [K15923; EC 3.2.1.51]
